A KEGG organism pathway
Organism: Xanthomonas oryzae pv. oryzae PXO99A (Prokaryotes > Bacteria > other Gammaproteobacteria > Xanthomonas)
Genes are placed on KEGG's reference pathway by orthology. The organism may not use every step.

[Reaction sequence 1]
(1) D-Fructose 6-phosphate <=> D-Mannose 6-phosphate. D-Mannose 6-phosphate <=> D-Fructose 6-phosphate (R00772, EC 5.3.1.8). Catalysed by mannose-1-phosphate guanylyltransferase / mannose-6-phosphate isomerase: xanB (PXO_03173).
(2) D-Mannose 6-phosphate <=> D-Mannose 1-phosphate (R01818, EC 5.4.2.8). Catalysed by phosphomannomutase / phosphoglucomutase: xanA (PXO_03174), PXO_02922.
(3) D-Mannose 1-phosphate => GDP-mannose. GTP + D-Mannose 1-phosphate <=> Diphosphate + GDP-mannose (R00885, EC 2.7.7.13). Catalysed by mannose-1-phosphate guanylyltransferase / mannose-6-phosphate isomerase: xanB.

[Further reactions]
  D-Fructose => D-Fructose 6-phosphate. ATP + D-Fructose <=> ADP + D-Fructose 6-phosphate (R00760, EC 2.7.1.4). Catalysed by fructokinase: PXO_01230.
  D-Fructose 6-phosphate => D-Fructose 1,6-bisphosphate. ATP + D-Fructose 6-phosphate <=> ADP + D-Fructose 1,6-bisphosphate (R00756, EC 2.7.1.11). Catalysed by ATP-dependent phosphofructokinase / diphosphate-dependent phosphofructokinase: PXO_02589.
  D-Fructose 1,6-bisphosphate => D-Fructose 6-phosphate. D-Fructose 1,6-bisphosphate + H2O <=> D-Fructose 6-phosphate + Orthophosphate (R00762, EC 3.1.3.11). Catalysed by fructose-1,6-bisphosphatase I: fbp (PXO_03469).
  D-Fructose 6-phosphate <=> D-Fructose 1,6-bisphosphate. Diphosphate + D-Fructose 6-phosphate <=> Orthophosphate + D-Fructose 1,6-bisphosphate (R00764, EC 2.7.1.90). Catalysed by ATP-dependent phosphofructokinase / diphosphate-dependent phosphofructokinase: PXO_02589.
  D-Fructose 1,6-bisphosphate <=> D-Glyceraldehyde 3-phosphate. D-Fructose 1,6-bisphosphate <=> Glycerone phosphate + D-Glyceraldehyde 3-phosphate (R01068, EC 4.1.2.13). Catalysed by fructose-bisphosphate aldolase, class I: PXO_02119.
  D-Glyceraldehyde 3-phosphate <=> Glycerone phosphate (R01015, EC 5.3.1.1). Catalysed by triosephosphate isomerase (TIM): tpiA (PXO_01285).
  D-Fructose 1-phosphate <=> Glycerone phosphate + D-Glyceraldehyde (R02568, EC 4.1.2.13). Catalysed by fructose-bisphosphate aldolase, class I: PXO_02119.
  D-Fructose 1-phosphate => D-Fructose 1,6-bisphosphate. ATP + D-Fructose 1-phosphate <=> ADP + D-Fructose 1,6-bisphosphate (R13203, EC 2.7.1.56). Catalysed by 1-phosphofructokinase: PXO_00488.
  D-Fructose => D-Fructose 1-phosphate. Protein N(pi)-phospho-L-histidine + D-Fructose <=> Protein histidine + D-Fructose 1-phosphate (R03232, EC 2.7.1.202). Catalysed by fructose PTS system EIIBC or EIIC component: PXO_00489.
  D-Mannose => D-Mannose 6-phosphate. Protein N(pi)-phospho-L-histidine + D-Mannose <=> Protein histidine + D-Mannose 6-phosphate (R02630, EC 2.7.1.191). Catalysed by mannose PTS system EIIA component: PXO_02221.
  2,4-Diketo-3-deoxy-L-fuconate => (S)-Lactate. 2,4-Diketo-3-deoxy-L-fuconate + H2O <=> (S)-Lactate + Pyruvate (R10691, EC 3.7.1.26). Catalysed by 2,4-didehydro-3-deoxy-L-rhamnonate hydrolase: PXO_03265.
  alpha-D-Glucose <=> D-Fructose (R00878, EC 5.3.1.5). Catalysed by xylose isomerase: xylA (PXO_03848), xylA (PXO_00110).
  D-Allose 6-phosphate <=> D-Allulose 6-phosphate (R09030, EC 5.3.1.6). Catalysed by ribose 5-phosphate isomerase B: PXO_03282.
  L-Fucose => L-Fucono-1,5-lactone. L-Fucose + NAD+ <=> L-Fucono-1,5-lactone + NADH + H+ (R08926, EC 1.1.1.122). Catalysed by D-threo-aldose 1-dehydrogenase: PXO_03262.
  L-Fucono-1,5-lactone => L-Fuconate. L-Fucono-1,5-lactone + H2O <=> L-Fuconate (R10689, EC 3.1.1.120). Catalysed by L-fucono-1,5-lactonase: PXO_03263.
  L-Fuconate => 2-Dehydro-3-deoxy-L-fuconate. L-Fuconate <=> 2-Dehydro-3-deoxy-L-fuconate + H2O (R03688, EC 4.2.1.68). Catalysed by L-fuconate dehydratase: PXO_03266.
  2-Dehydro-3-deoxy-L-fuconate => 2,4-Diketo-3-deoxy-L-fuconate. 2-Dehydro-3-deoxy-L-fuconate + NAD+ <=> 2,4-Diketo-3-deoxy-L-fuconate + NADH + H+ (R10690, EC 1.1.1.434). Catalysed by 2-dehydro-3-deoxy-L-fuconate 4-dehydrogenase: PXO_03264.

This pathway is Fructose and mannose metabolism - Xanthomonas oryzae pv. oryzae PXO99A.
KEGG pathway xop00051
Class: Metabolism > Carbohydrate metabolism

[Modules complete in this genome]
  GDP-Man biosynthesis, Fru-6P => GDP-Man (M01000)
